Cardiolipin Biosynthesis CL(i-12:0/14:0/a-21:0/25:0) (SMP0675942)

Organism: Rattus norvegicus
Category: Metabolite Pathway / Metabolic
Propagated by homology from SMP0231114

Description
Cardiolipin (CL) is an important component of the inner mitochondrial membrane where it constitutes about 20% of the total lipid composition. It is essential for the optimal function of numerous enzymes that are involved in mitochondrial energy metabolism (Wikipedia). Cardiolipin biosynthesis occurs mainly in the mitochondria, but there also exists an alternative synthesis route for CDP-diacylglycerol that takes place in the endoplasmic reticulum. This second route may supplement this pathway. All membrane-localized enzymes are coloured dark green in the image. First, dihydroxyacetone phosphate (or glycerone phosphate) from glycolysis is used by the cytosolic enzyme glycerol-3-phosphate dehydrogenase [NAD(+)] to synthesize sn-glycerol 3-phosphate. Second, the mitochondrial outer membrane enzyme glycerol-3-phosphate acyltransferase esterifies an acyl-group to the sn-1 position of sn-glycerol 3-phosphate to form 1-acyl-sn-glycerol 3-phosphate (lysophosphatidic acid or LPA). Third, the enzyme 1-acyl-sn-glycerol-3-phosphate acyltransferase converts LPA into phosphatidic acid (PA or 1,2-diacyl-sn-glycerol 3-phosphate) by esterifying an acyl-group to the sn-2 position of the glycerol backbone. PA is then transferred to the inner mitochondrial membrane to continue cardiolipin synthesis. Fourth, magnesium-dependent phosphatidate cytidylyltransferase catalyzes the conversion of PA into CDP-diacylglycerol. Fifth, CDP-diacylglycerol--glycerol-3-phosphate 3-phosphatidyltransferase synthesizes phosphatidylglycerophosphate (PGP). Sixth, phosphatidylglycerophosphatase and protein-tyrosine phosphatase dephosphorylates PGP to form phosphatidylglycerol (PG). Last, cardiolipin synthase catalyzes the synthesis of cardiolipin by transferring a phosphatidyl group from a second CDP-diacylglycerol to PG. It requires a divalent metal cation cofactor.

References
PMID 15057822, PMID 22673903, PMID 15489334, PMID 15632090